Path2Models BMID000000141708: Selenocompound metabolism
Organism: Thermincola potens (strain JR)
8 reactions and 12 genes.
The model assigns no subsystems; reactions are grouped by the KEGG pathway of their KEGG reaction, so a group may be only a fragment of its pathway. Arrows are two-way because the pipeline did not curate directions.

reaction | equation | compartment | EC | gene rule | PMID
Hydrogen selenide:NADP+ oxidoreductase | 2 H(+) + 3 H2O + 3 NADP(+) + hydrogen selenide <=> 5 H(+) + selenous acid + 3 NADPH | intracellular | 1.8.1.2, 1.8.1.9 | TherJR_1962 or TherJR_2211 | -
R09367 | H(+) + selenous acid + 4 glutathione <=> glutathione disulfide(2-) + 3 H2O + selenodiglutathione(2-) | intracellular | - | - | -
ATP:selenide, water phosphotransferase | H2O + ATP + hydrogen selenide <=> H(+) + selenophosphate + AMP + phosphate | intracellular | 2.7.9.3 | TherJR_0753 or MetaCyc_GHIM_777_MONOMER | -
selenophosphate:L-seryl-tRNASec selenium transferase | H(+) + phosphate + L-selenocysteinyl-tRNA(Sec) <=> selenophosphate + L-seryl-tRNA(Sec) | intracellular | 2.9.1.1 | TherJR_0752 or MetaCyc_GHIM_776_MONOMER | -
ATP:selenate adenylyltransferase | 2 H(+) + selenic acid + ATP <=> 2 H(+) + diphosphate(3-) + adenosine 5'-phosphoselenate | intracellular | 2.7.7.4 | TherJR_2247 or MetaCyc_GHIM_1512_MONOMER or MetaCyc_GHIM_2295_MONOMER | -
Selenomethionine:tRNAMet ligase (AMP-forming) | diphosphate(3-) + AMP + Sem-tRNA(Met) <=> L-selenomethionine + ATP + tRNA(Met) | intracellular | 6.1.1.10 | TherJR_0094 | -
5-methyltetrahydropteroyltri-L-glutamate:L-selenohomocysteine Se-methyltransferase | 5 H(+) + L-selenomethionine + tetrahydropteroyltri-L-glutamate(4-) <=> 5 H(+) + selenohomocysteine + 5-methyltetrahydropteroyltri-L-glutamate(4-) | intracellular | 2.1.1.13, 2.1.1.14 | TherJR_0027 or TherJR_0059 | -
methaneselenol:NADP+ oxidoreductase | 2 H2O + 2 NADP(+) + methylselenol <=> 2 H(+) + Methylselenic acid + 2 NADPH | intracellular | 1.8.1.9 | TherJR_1962 or TherJR_2211 | -